Pseudomonas_aeruginosa_M74707_SEED_model (liaochen1988/Source_code_for_Pseudomonas_Metabolomics_Paper): Valine, leucine and isoleucine degradation
Organism: Pseudomonas aeruginosa
22 reactions and 37 genes.
The model file names no subsystems; reactions are grouped by the subsystem or pathway that their identifiers have in BiGG, VMH, KEGG or MetaCyc, so a group may be only a fragment of its pathway.

- NAD + 2-methyl-3-hydroxy-butyryl-CoA <-> NADH + H+ + 2-Methylacetoacetyl-CoA in the cytosol_0. (2S,3S)-3-hydroxy-2-methylbutanoyl-CoA:NAD+ oxidoreductase (EC 1.1.1.178, 1.1.1.35), encoded by (unknown gene and (fig|287.6625.peg.2093 or fig|287.6625.peg.3422 or fig|287.6625.peg.5709 or fig|287.6625.peg.3586)) or (fig|287.6625.peg.2093 or fig|287.6625.peg.5709 or fig|287.6625.peg.3586 or fig|287.6625.peg.3422).
- Acetyl-CoA + Propionyl-CoA <-> CoA + 2-Methylacetoacetyl-CoA in the cytosol_0. acetyl CoA propanoyl CoA 2 C acetyltransferase (EC 2.3.1.16, 2.3.1.9), encoded by fig|287.6625.peg.2094 or fig|287.6625.peg.4049 or fig|287.6625.peg.5286 or fig|287.6625.peg.3423 or fig|287.6625.peg.1141 or fig|287.6625.peg.4048 or fig|287.6625.peg.5284 or fig|287.6625.peg.1625 or fig|287.6625.peg.5275 or fig|287.6625.peg.5285.
- Dihydrolipoamide + Isobutyryl-CoA <-> CoA + S-(2-Methylpropionyl)-dihydrolipoamide in the cytosol_0. 2 methylpropanoyl CoA enzyme N6 dihydrolipoyllysine S 2 methylpropanoyltransferase (EC 2.3.1.168), encoded by fig|287.6625.peg.1664 or fig|287.6625.peg.2851.
- Lipoamide + 2-Methyl-1-hydroxypropyl-TPP <-> TPP + S-(2-Methylpropionyl)-dihydrolipoamide in the cytosol_0. rxn07431 (EC 1.2.4.4), encoded by (fig|287.6625.peg.2852 or fig|287.6625.peg.1663) and (fig|287.6625.peg.2853 or fig|287.6625.peg.1662).
- TPP + H+ + 3MOP -> CO2 + 2-Methyl-1-hydroxybutyl-TPP in the cytosol_0. rxn07434 (EC 1.2.4.4), encoded by (fig|287.6625.peg.2852 or fig|287.6625.peg.1663) and (fig|287.6625.peg.2853 or fig|287.6625.peg.1662).
- Lipoamide + 2-Methyl-1-hydroxybutyl-TPP <-> TPP + S-(2-Methylbutanoyl)-dihydrolipoamide-E in the cytosol_0. rxn07435 (EC 1.2.4.4), encoded by (fig|287.6625.peg.2852 or fig|287.6625.peg.1663) and (fig|287.6625.peg.2853 or fig|287.6625.peg.1662).
- Lipoamide + 3-Methyl-1-hydroxybutyl-TPP <-> TPP + S-(3-Methylbutanoyl)-dihydrolipoamide-E in the cytosol_0. rxn07433 (EC 1.2.4.4), encoded by (fig|287.6625.peg.1663 or fig|287.6625.peg.2852) and (fig|287.6625.peg.2853 or fig|287.6625.peg.1662).
- TPP + H+ + 3-Methyl-2-oxobutanoate -> CO2 + 2-Methyl-1-hydroxypropyl-TPP in the cytosol_0. rxn07430 (EC 1.2.4.4), encoded by (fig|287.6625.peg.2853 or fig|287.6625.peg.1662) and (fig|287.6625.peg.1663 or fig|287.6625.peg.2852).
- TPP + H+ + 4MOP -> CO2 + 3-Methyl-1-hydroxybutyl-TPP in the cytosol_0. rxn07432 (EC 1.2.4.4), encoded by (fig|287.6625.peg.2853 or fig|287.6625.peg.1662) and (fig|287.6625.peg.2852 or fig|287.6625.peg.1663).
- Dihydrolipoamide + Isovaleryl-CoA <-> CoA + S-(3-Methylbutanoyl)-dihydrolipoamide-E in the cytosol_0. 3 methylbutanoyl CoA enzyme N6 dihydrolipoyllysine S 3 methylbutanoyltransferase (EC 2.3.1.168), encoded by fig|287.6625.peg.1664 or fig|287.6625.peg.2851.
- Dihydrolipoamide + 2-Methylbutyryl-CoA <-> CoA + S-(2-Methylbutanoyl)-dihydrolipoamide-E in the cytosol_0. S 2 methylbutanoyl CoA enzyme N6 dihydrolipoyllysine S 2 methylbutanoyltransferase (EC 2.3.1.168), encoded by fig|287.6625.peg.2851 or fig|287.6625.peg.1664.
- HMG-CoA <-> H2O + 3-Methylglutaconyl-CoA in the cytosol_0. S 3 Hydroxy 3 methylglutaryl CoA hydro lyase trans 3 methylglutaconyl CoA forming (EC 4.2.1.18), encoded by fig|287.6625.peg.3126 or fig|287.6625.peg.3126.
- ATP + H2CO3 + Dimethylacryloyl-CoA <-> ADP + Phosphate + H+ + 3-Methylglutaconyl-CoA in the cytosol_0. 3-Methylcrotonoyl-CoA:carbon-dioxide ligase (ADP-forming) (EC 6.4.1.4), encoded by fig|287.6625.peg.3127 or (fig|287.6625.peg.3125 and unknown gene).
- 2-Oxoglutarate + L-Isoleucine <-> L-Glutamate + 3MOP in the cytosol_0. L-Isoleucine:2-oxoglutarate aminotransferase (EC 2.6.1.42), encoded by fig|287.6625.peg.5524.
- 2-Oxoglutarate + L-Valine <-> L-Glutamate + 3-Methyl-2-oxobutanoate in the cytosol_0. L-Valine:2-oxoglutarate aminotransferase (EC 2.6.1.42, 2.6.1.6), encoded by fig|287.6625.peg.5524.
- 2-Oxoglutarate + L-Leucine <-> L-Glutamate + 4MOP in the cytosol_0. L-Leucine:2-oxoglutarate aminotransferase (EC 2.6.1.42, 2.6.1.6, 2.6.1.67), encoded by fig|287.6625.peg.5524.
- H2O + Methacrylyl-CoA <-> (S)-3-Hydroxyisobutyryl-CoA in the cytosol_0. (S)-3-Hydroxyisobutyryl-CoA hydro-lyase (EC 4.2.1.17), encoded by fig|287.6625.peg.3422 or fig|287.6625.peg.678 or fig|287.6625.peg.5709 or fig|287.6625.peg.4269 or fig|287.6625.peg.1653 or fig|287.6625.peg.2457 or fig|287.6625.peg.2093 or fig|287.6625.peg.2274 or fig|287.6625.peg.4782.
- H2O + (S)-3-Hydroxyisobutyryl-CoA -> CoA + H+ + 3-Hydroxyisobutyrate in the cytosol_0. (S)-3-Hydroxyisobutyryl-CoA hydrolase (EC 3.1.2.4), encoded by fig|287.6625.peg.4647 or fig|287.6625.peg.4647.
- 2-methyl-3-hydroxy-butyryl-CoA <-> H2O + Tiglyl-CoA in the cytosol_0. (2S,3S)-3-Hydroxy-2-methylbutanoyl-CoA hydro-liase (EC 4.2.1.17), encoded by fig|287.6625.peg.4782 or fig|287.6625.peg.2093 or fig|287.6625.peg.2274 or fig|287.6625.peg.2457 or fig|287.6625.peg.1653 or fig|287.6625.peg.678 or fig|287.6625.peg.5709 or fig|287.6625.peg.4269 or fig|287.6625.peg.3422.
- FADH2 + Dimethylacryloyl-CoA -> FAD + H+ + Isovaleryl-CoA in the cytosol_0. 3-Methylbutanoyl-CoA:(acceptor) 2,3-oxidoreductase (EC 1.3.8.4, 1.3.99.10, 1.3.99.3), encoded by fig|287.6625.peg.3124.
- L-Alanine + 3-Oxo-2-methylpropanoate <-> Pyruvate + L-3-Amino-isobutyrate in the cytosol_0. L-Alanine:3-oxopropanoate aminotransferase (EC 2.6.1.18), encoded by fig|287.6625.peg.5839 or fig|287.6625.peg.231 or fig|287.6625.peg.311 or fig|287.6625.peg.143.
- L-Leucine <-> L-beta-Leucine in the cytosol_0. (2S)-alpha-Leucine 2,3-aminomutase (EC 5.4.3.7), encoded by fig|287.6625.peg.822.

Genes: fig|287.6625.peg.2852, fig|287.6625.peg.1663, fig|287.6625.peg.2853, fig|287.6625.peg.1662, fig|287.6625.peg.4647, fig|287.6625.peg.2093, fig|287.6625.peg.3422, fig|287.6625.peg.5709, fig|287.6625.peg.3586, fig|287.6625.peg.1664, fig|287.6625.peg.2851, fig|287.6625.peg.3126, fig|287.6625.peg.5524, fig|287.6625.peg.678, fig|287.6625.peg.4269, fig|287.6625.peg.1653, fig|287.6625.peg.2457, fig|287.6625.peg.2274, fig|287.6625.peg.4782, fig|287.6625.peg.3124, fig|287.6625.peg.5839, fig|287.6625.peg.231, fig|287.6625.peg.311, fig|287.6625.peg.143, fig|287.6625.peg.3127, fig|287.6625.peg.3125, fig|287.6625.peg.822, fig|287.6625.peg.2094, fig|287.6625.peg.4049, fig|287.6625.peg.5286, fig|287.6625.peg.3423, fig|287.6625.peg.1141, fig|287.6625.peg.4048, fig|287.6625.peg.5284, fig|287.6625.peg.1625, fig|287.6625.peg.5275, fig|287.6625.peg.5285